A KEGG organism pathway
Organism: Cronobacter muytjensii (Prokaryotes > Bacteria > Enterobacteria > Cronobacter) (part 8 of 9)
The steps and any description are KEGG's general ones. This genome's genes are matched to them by orthology.

Further reactions:
  Sucrose <=> D-Glucose + D-Fructose. Sucrose + H2O <=> D-Fructose + D-Glucose (R00801, EC 3.2.1.20, 3.2.1.26). Catalysed by alpha-glucosidase: AFK63_12080, AFK63_12960, AFK63_13750; beta-fructofuranosidase: AFK63_16170.
  alpha,alpha-Trehalose <=> D-Glucose. alpha,alpha-Trehalose + H2O <=> 2 D-Glucose (R00010, EC 3.2.1.28). Catalysed by alpha,alpha-trehalase: treA (AFK63_07105), treF (AFK63_08730).
  UDP-glucose <=> alpha,alpha'-Trehalose 6-phosphate. UDP-glucose + alpha-D-Glucose 6-phosphate <=> UDP + alpha,alpha'-Trehalose 6-phosphate (R02737, EC 2.4.1.15). Catalysed by trehalose 6-phosphate synthase: AFK63_06145, AFK63_19640.
  alpha,alpha'-Trehalose 6-phosphate <=> D-Glucose. H2O + alpha,alpha'-Trehalose 6-phosphate <=> D-Glucose + D-Glucose 6-phosphate (R00837, EC 3.2.1.122, 3.2.1.93). Catalysed by trehalose-6-phosphate hydrolase: AFK63_01570; maltose-6'-phosphate glucosidase: AFK63_03585.
  alpha,alpha'-Trehalose 6-phosphate <=> alpha,alpha-Trehalose. alpha,alpha'-Trehalose 6-phosphate + H2O <=> alpha,alpha-Trehalose + Orthophosphate (R02778, EC 3.1.3.12). Catalysed by trehalose 6-phosphate phosphatase: AFK63_06140.
  UDP-glucose <=> Cellulose. UDP-glucose + Cellulose <=> UDP + Cellulose (R02889, EC 2.4.1.12). Catalysed by cellulose synthase (UDP-forming): bcsA (AFK63_19500).
  Cellobiose <=> D-Glucose. Cellobiose + H2O <=> 2 D-Glucose (R00306, EC 3.2.1.21). Catalysed by beta-glucosidase: AFK63_05160.
  Cellodextrin <=> Cellobiose. Cellodextrin + (n-2) H2O <=> (n-2) D-Glucose + Cellobiose (R02887, EC 3.2.1.21). Catalysed by beta-glucosidase: AFK63_05160.
  beta-D-Glucoside <=> D-Glucose. beta-D-Glucoside + H2O <=> D-Glucose + ROH (R03527, EC 3.2.1.21). Catalysed by beta-glucosidase: AFK63_05160.
  L-Xylulose <=> L-Xylulose 1-phosphate. ATP + L-Xylulose <=> ADP + L-Xylulose 1-phosphate (R01902, EC 2.7.1.5). Catalysed by rhamnulokinase: AFK63_17710.
  L-Xylulose 1-phosphate <=> Glycolaldehyde. L-Xylulose 1-phosphate <=> Glycerone phosphate + Glycolaldehyde (R01785, EC 4.1.2.19). Catalysed by rhamnulose-1-phosphate aldolase: AFK63_17720.
  L-Arabinose <=> L-Ribulose (R01761, EC 5.3.1.4). Catalysed by L-arabinose isomerase: AFK63_15120.
  O-Succinyl-L-homoserine <=> 2-Oxobutanoate. O-Succinyl-L-homoserine + H2O <=> 2-Oxobutanoate + Succinate + Ammonia (R00999, EC 2.5.1.48). Catalysed by cystathionine gamma-synthase: AFK63_17600.
  O-Succinyl-L-homoserine <=> L-Homocysteine. O-Succinyl-L-homoserine + Hydrogen sulfide <=> L-Homocysteine + Succinate (R01288, EC 2.5.1.48). Catalysed by cystathionine gamma-synthase: AFK63_17600.
  Indolepyruvate <=> Indole-3-acetaldehyde. Indolepyruvate <=> Indole-3-acetaldehyde + CO2 (R01974, EC 4.1.1.74). Catalysed by indolepyruvate decarboxylase: AFK63_04175.
  3-Hydroxyanthranilate <=> Cinnavalininate. 2 3-Hydroxyanthranilate + 4 Oxygen <=> Cinnavalininate + 2 Superoxide + 2 Hydrogen peroxide + 2 H+ (R02670, EC 1.11.1.21, 1.11.1.6). Catalysed by catalase: katE (AFK63_10145); catalase-peroxidase: AFK63_02085.
  Nicotinate D-ribonucleotide <=> Nicotinate. Nicotinate D-ribonucleotide + Diphosphate + ADP + Orthophosphate <=> Nicotinate + 5-Phospho-alpha-D-ribose 1-diphosphate + ATP + H2O + H+ (R01724, EC 6.3.4.21). Catalysed by nicotinate phosphoribosyltransferase: AFK63_11520.
  Nicotinate <=> Nicotinamide. Nicotinamide + H2O <=> Nicotinate + Ammonia (R01268, EC 3.5.1.19). Catalysed by nicotinamidase/pyrazinamidase: AFK63_10245.
  Nicotinate D-ribonucleotide <=> Deamino-NAD+. Deamino-NAD+ + H2O <=> AMP + Nicotinate D-ribonucleotide (R03004, EC 3.6.1.22, 3.6.1.9). Catalysed by NAD+ diphosphatase: nudC (AFK63_16895); nucleoside triphosphate diphosphatase: mazG.
  Nicotinate D-ribonucleotide <=> Nicotinate D-ribonucleoside. Nicotinate D-ribonucleotide + H2O <=> Nicotinate D-ribonucleoside + Orthophosphate (R03346, EC 3.1.3.5). Catalysed by 5'-nucleotidase: AFK63_12740; 5'/3'-nucleotidase: surE; 5'-nucleotidase / UDP-sugar diphosphatase: ushA.
  Nicotinate D-ribonucleoside <=> Nicotinate. Nicotinate D-ribonucleoside + Orthophosphate <=> Nicotinate + alpha-D-Ribose 1-phosphate + H+ (R02295, EC 2.4.2.1). Catalysed by purine-nucleoside phosphorylase: deoD.
  NAD+ <=> NADP+. ATP + NAD+ <=> ADP + NADP+ (R00104, EC 2.7.1.23). Catalysed by NAD+ kinase: ppnK (AFK63_03160).
  NAD+ <=> NADP+. NADPH + NAD+ <=> NADP+ + NADH (R00112, EC 1.6.1.1). Catalysed by NAD(P) transhydrogenase: AFK63_17525.
  NAD+ <=> Nicotinamide. NAD+ + Histone N6-acetyl-L-lysine + H2O <=> Nicotinamide + Histone-L-lysine + O-Acetyl-ADP-ribose + H+ (R10633, EC 2.3.1.286). Catalysed by NAD-dependent protein deacetylase/lipoamidase: AFK63_10790.
  NAD+ <=> Nicotinamide. NAD+ + Protein N6-acetyl-L-lysine + H2O <=> Nicotinamide + Protein lysine + O-Acetyl-ADP-ribose + H+ (R10634, EC 2.3.1.286). Catalysed by NAD-dependent protein deacetylase/lipoamidase: AFK63_10790.
  NAD+ <=> NADP+. NADPH + NAD+ + H+ <=> NADP+ + NADH + H+ (R13176, EC 7.1.1.1). Catalysed by proton-translocating NAD(P)+ transhydrogenase subunit alpha: pntA (AFK63_09340); proton-translocating NAD(P)+ transhydrogenase subunit beta: pntB (AFK63_09335).
  dGDP <=> dGTP. dGTP + Pyruvate <=> dGDP + Phosphoenolpyruvate (R01858, EC 2.7.1.40). Catalysed by pyruvate kinase: AFK63_06675, AFK63_09900.
  dGDP <=> dGMP. ATP + dGMP <=> ADP + dGDP (R02090, EC 2.7.4.8). Catalysed by guanylate kinase: gmk.
  dCDP <=> dCMP. ATP + dCMP <=> ADP + dCDP (R01665, EC 2.7.4.25). Catalysed by CMP/dCMP kinase: cmk.
  2-(alpha-D-Mannosyl)-3-phosphoglycerate <=> 2-O-(alpha-D-Mannosyl)-D-glycerate. 2-(alpha-D-Mannosyl)-3-phosphoglycerate + H2O <=> 2-O-(alpha-D-Mannosyl)-D-glycerate + Orthophosphate (R05790, EC 3.1.3.70). Catalysed by mannosyl-3-phosphoglycerate phosphatase: AFK63_05785.
  L-Alanine <=> D-Alanine (R00401, EC 5.1.1.1). Catalysed by alanine racemase: alr (AFK63_00835), AFK63_07025.
  Formate <=> CO2. Formate + NAD+ <=> H+ + CO2 + NADH (R00519, EC 1.17.1.9). Catalysed by formate dehydrogenase major subunit: AFK63_17795, AFK63_17800; formate dehydrogenase iron-sulfur subunit: AFK63_17805; formate dehydrogenase subunit gamma: AFK63_17810.
  L-Citrulline <=> L-Arginine. L-Arginine + H2O <=> L-Citrulline + Ammonia (R00552, EC 3.5.3.6). Catalysed by arginine deiminase: AFK63_15970.
  L-Arginine <=> D-Arginine (R00567, EC 5.1.1.10). Catalysed by amino-acid racemase: AFK63_02470.
  Indole <=> L-Tryptophan. L-Tryptophan + H2O <=> Indole + Pyruvate + Ammonia (R00673, EC 4.1.99.1). Catalysed by tryptophanase: tnaA (AFK63_16310).
  Indole <=> L-Tryptophan. L-Serine + Indole <=> L-Tryptophan + H2O (R00674, EC 4.2.1.20). Catalysed by tryptophan synthase alpha chain: AFK63_07530; tryptophan synthase beta chain: AFK63_07535.
  3-Dehydroshikimate <=> Shikimate. Shikimate + PQQ <=> 3-Dehydroshikimate + PQQH2 (R02415, EC 1.1.5.8). Catalysed by quinate dehydrogenase (quinone): AFK63_14050.
  Pyridoxal phosphate <=> Pyridoxamine phosphate. Pyridoxamine phosphate + H2O + Oxygen <=> Pyridoxal phosphate + Ammonia + Hydrogen peroxide (R00277, EC 1.4.3.5). Catalysed by pyridoxamine 5'-phosphate oxidase: AFK63_09500.
  Pyridoxamine phosphate <=> Pyridoxamine. ATP + Pyridoxamine <=> ADP + Pyridoxamine phosphate (R02493, EC 2.7.1.35). Catalysed by pyridoxine kinase: AFK63_09490.
  D-Glucono-1,5-lactone <=> D-Glucose. D-Glucose + Ubiquinone <=> D-Glucono-1,5-lactone + Ubiquinol (R06620, EC 1.1.5.2). Catalysed by quinoprotein glucose dehydrogenase: AFK63_14790.
  D-Gluconic acid <=> 6-Phospho-D-gluconate. ATP + D-Gluconic acid <=> ADP + 6-Phospho-D-gluconate (R01737, EC 2.7.1.12). Catalysed by gluconokinase: gntK (AFK63_19855).
  2-Dehydro-3-deoxy-D-gluconate <=> (4S)-4,6-Dihydroxy-2,5-dioxohexanoate. 2-Dehydro-3-deoxy-D-gluconate + NAD+ <=> (4S)-4,6-Dihydroxy-2,5-dioxohexanoate + NADH + H+ (R01542, EC 1.1.1.127). Catalysed by 2-dehydro-3-deoxy-D-gluconate 5-dehydrogenase: AFK63_02430, AFK63_10125.
  O-Phospho-L-serine <=> L-Cysteine. O-Phospho-L-serine + Hydrogen sulfide <=> L-Cysteine + Orthophosphate (R07274, EC 2.5.1.47). Catalysed by cysteine synthase: AFK63_04075.
  Thiamine <=> Thiamin monophosphate. ATP + Thiamine <=> ADP + Thiamin monophosphate (R02134, EC 2.7.1.89). Catalysed by thiamine kinase: thiK (AFK63_10855).
  Thymine <=> Thymidine. Thymidine + Orthophosphate <=> Thymine + 2-Deoxy-D-ribose 1-phosphate (R01570, EC 2.4.2.2, 2.4.2.4). Catalysed by thymidine phosphorylase: AFK63_15515; purine/pyrimidine-nucleoside phosphorylase: AFK63_13795.
  Thymidine <=> dTMP. ATP + Thymidine <=> ADP + dTMP (R01567, EC 2.7.1.21). Catalysed by thymidine kinase: AFK63_07425.
  dTTP <=> dTMP. dTTP + H2O <=> dTMP + Diphosphate (R11323, EC 3.6.1.9, 3.6.1.-). Catalysed by nucleoside triphosphate diphosphatase: mazG; nucleoside triphosphate pyrophosphatase: AFK63_16700.
  dTMP <=> Thymine. dTMP + H2O <=> Thymine + 2-Deoxy-D-ribose 1-phosphate (R12956, EC 3.2.2.10). Catalysed by pyrimidine/purine-5'-nucleotide nucleosidase: AFK63_02680.
  Thymidine <=> dTMP. dTMP + H2O <=> Thymidine + Orthophosphate (R01569, EC 3.1.3.5, 3.1.3.89, 3.1.3.-). Catalysed by 5'-nucleotidase: AFK63_12740; 5'/3'-nucleotidase: surE; 5'-deoxynucleotidase: AFK63_04595; pyrimidine 5'-nucleotidase: AFK63_15550; 5'-nucleotidase / UDP-sugar diphosphatase: ushA.
  7,8-Diaminononanoate <=> 8-Amino-7-(carboxyamino)nonanoate. 7,8-Diaminononanoate + CO2 <=> 8-Amino-7-(carboxyamino)nonanoate (R12933, EC 6.3.3.3). Catalysed by dethiobiotin synthetase: bioD.
  3-Hydroxypimeloyl-CoA <=> 3-Oxopimeloyl-CoA. 3-Hydroxypimeloyl-CoA + NAD+ <=> 3-Oxopimeloyl-CoA + NADH + H+ (R05305, EC 1.1.1.35). Catalysed by 3-hydroxyacyl-CoA dehydrogenase / enoyl-CoA hydratase / 3-hydroxybutyryl-CoA epimerase: fadJ; 3-hydroxyacyl-CoA dehydrogenase / enoyl-CoA hydratase / 3-hydroxybutyryl-CoA epimerase / enoyl-CoA isomerase: fadB.
  3-Oxopimeloyl-CoA <=> Glutaryl-CoA. 3-Oxopimeloyl-CoA + CoA <=> Glutaryl-CoA + Acetyl-CoA (R05586, EC 2.3.1.16). Catalysed by acetyl-CoA acyltransferase: fadI, fadA.
  Biotin <=> Biotinyl-5'-AMP. ATP + Biotin <=> Diphosphate + Biotinyl-5'-AMP (R01074, EC 6.3.4.15). Catalysed by BirA family transcriptional regulator, biotin operon repressor / biotin---[acetyl-CoA-carboxylase] ligase: AFK63_17020.
  Biotinyl-5'-AMP <=> Holo-[carboxylase]. Biotinyl-5'-AMP + Apo-[carboxylase] <=> AMP + Holo-[carboxylase] (R05145, EC 6.3.4.15). Catalysed by BirA family transcriptional regulator, biotin operon repressor / biotin---[acetyl-CoA-carboxylase] ligase: AFK63_17020.
  Urea <=> Urea-1-carboxylate. ATP + Urea + HCO3- <=> ADP + Orthophosphate + Urea-1-carboxylate (R00774, EC 6.3.4.6). Catalysed by urea/guanidine carboxylase: AFK63_08595, AFK63_19335.
  Urea-1-carboxylate <=> CO2. Urea-1-carboxylate + H2O <=> 2 CO2 + 2 Ammonia (R00005, EC 3.5.1.54). Catalysed by allophanate hydrolase: AFK63_08590.
  HCO3- <=> CO2. HCO3- + H+ <=> CO2 + H2O (R10092, EC 4.2.1.1). Catalysed by carbonic anhydrase: AFK63_14035, AFK63_14780; carbonic anhydrase: AFK63_16770.
  Starch <=> Dextrin. Starch <=> Dextrin + Maltose (R02112, EC 3.2.1.1). Catalysed by alpha-amylase: malS (AFK63_19260); maltose alpha-D-glucosyltransferase / alpha-amylase: AFK63_09030.
  Maltodextrin <=> Maltose. Maltodextrin + H2O <=> Maltose (R11262, EC 3.2.1.1). Catalysed by alpha-amylase: malS; maltose alpha-D-glucosyltransferase / alpha-amylase: AFK63_09030.
  Maltose <=> D-Glucose. Maltose + H2O <=> 2 D-Glucose (R00028, EC 3.2.1.20). Catalysed by alpha-glucosidase: AFK63_12080, AFK63_12960, AFK63_13750.
  Maltose <=> alpha,alpha-Trehalose (R01557, EC 5.4.99.16). Catalysed by maltose alpha-D-glucosyltransferase / alpha-amylase: AFK63_09030.
  Maltose <=> D-Glucose. Amylose + n D-Glucose <=> n Maltose (R05196, EC 2.4.1.25). Catalysed by 4-alpha-glucanotransferase: malQ.
  Tetrahydrobiopterin <=> 7,8-Dihydrobiopterin. Tetrahydrobiopterin + NADP+ <=> 7,8-Dihydrobiopterin + NADPH + H+ (R11765, EC 1.5.1.3). Catalysed by dihydrofolate reductase: folA.
  O-Acetyl-L-serine <=> S-Sulfo-L-cysteine. O-Acetyl-L-serine + Thiosulfate <=> S-Sulfo-L-cysteine + Acetate (R03132, EC 2.5.1.144). Catalysed by S-sulfo-L-cysteine synthase (O-acetyl-L-serine-dependent): cysM (AFK63_04050).
  Naringenin <=> Naringenin 7-O-beta-D-glucoside. Naringenin 7-O-beta-D-glucoside + H2O <=> Naringenin + beta-D-Glucose (R13081, EC 3.2.1.21). Catalysed by beta-glucosidase: AFK63_05160.
  (S)-4-Hydroxymandelonitrile <=> Dhurrin. Dhurrin + H2O <=> (S)-4-Hydroxymandelonitrile + beta-D-Glucose (R10035, EC 3.2.1.21). Catalysed by beta-glucosidase: AFK63_05160.
  Galactosylceramide <=> Sulfatide. Sulfatide + H2O <=> Galactosylceramide + Sulfate (R04856, EC 3.1.6.1). Catalysed by arylsulfatase: AFK63_11330.
  Reduced FMN <=> FMN. Reduced FMN + NADP+ <=> FMN + NADPH + H+ (R05706, EC 1.5.1.38). Catalysed by FMN reductase: AFK63_11490.
  Reduced FMN <=> Prenylated FMNH2. Dimethylallyl phosphate + Reduced FMN <=> Prenylated FMNH2 + Orthophosphate (R11225, EC 2.5.1.129). Catalysed by flavin prenyltransferase: AFK63_02875, AFK63_04485.
  L-Ribulose 5-phosphate <=> L-Ribulose. ATP + L-Ribulose <=> ADP + L-Ribulose 5-phosphate (R02439, EC 2.7.1.16). Catalysed by L-ribulokinase: AFK63_15115.
  S-(Hydroxymethyl)glutathione <=> S-Formylglutathione. S-(Hydroxymethyl)glutathione + NAD+ <=> S-Formylglutathione + NADH + H+ (R06983, EC 1.1.1.284). Catalysed by S-(hydroxymethyl)glutathione dehydrogenase / alcohol dehydrogenase: AFK63_08320.
  S-Formylglutathione <=> Formate. S-Formylglutathione + H2O <=> Formate + Glutathione (R00527, EC 3.1.2.12). Catalysed by S-formylglutathione hydrolase: AFK63_05055.
  Molybdoenzyme molybdenum cofactor <=> Guanylyl molybdenum cofactor. Molybdoenzyme molybdenum cofactor + GTP <=> Guanylyl molybdenum cofactor + Diphosphate (R11581, EC 2.7.7.77). Catalysed by molybdenum cofactor guanylyltransferase: mobA (AFK63_18655).
  Molybdoenzyme molybdenum cofactor <=> Cytidylyl molybdenum cofactor. Molybdoenzyme molybdenum cofactor + CTP <=> Cytidylyl molybdenum cofactor + Diphosphate (R11582, EC 2.7.7.76). Catalysed by molybdenum cofactor cytidylyltransferase: AFK63_19160.
  Ureidoacrylate <=> Aminoacrylate. Ureidoacrylate + H2O <=> Aminoacrylate + Carbamate (R09980, EC 3.5.1.110). Catalysed by ureidoacrylate peracid hydrolase: AFK63_11275.
  5-Oxoproline <=> L-Glutamate. ATP + 5-Oxoproline + 2 H2O <=> ADP + Orthophosphate + L-Glutamate (R00251, EC 3.5.2.9). Catalysed by 5-oxoprolinase (ATP-hydrolysing) subunit A: AFK63_12595; 5-oxoprolinase (ATP-hydrolysing) subunit B: AFK63_12605; 5-oxoprolinase (ATP-hydrolysing) subunit C: AFK63_12600.
  Propanoate <=> Propanoyl-CoA. ATP + Propanoate + CoA <=> AMP + Diphosphate + Propanoyl-CoA (R00925, EC 6.2.1.1). Catalysed by acetyl-CoA synthetase: AFK63_00935.
  Propanoate <=> Propanoyl phosphate. ATP + Propanoate <=> ADP + Propanoyl phosphate (R01353, EC 2.7.2.1). Catalysed by acetate kinase: AFK63_04570.
  D-Tagatose 6-phosphate <=> D-Tagatose 1,6-bisphosphate. D-Tagatose 6-phosphate + ATP <=> D-Tagatose 1,6-bisphosphate + ADP (R03236, EC 2.7.1.11). Catalysed by 6-phosphofructokinase 1: AFK63_19070; 6-phosphofructokinase 2: AFK63_10100.
  D-Tagatose 1,6-bisphosphate <=> D-Glyceraldehyde 3-phosphate. D-Tagatose 1,6-bisphosphate <=> Glycerone phosphate + D-Glyceraldehyde 3-phosphate (R01069, EC 4.1.2.40). Catalysed by tagatose 1,6-diphosphate aldolase GatY/KbaY: kbaY (AFK63_16195); D-tagatose-1,6-bisphosphate aldolase subunit GatZ/KbaZ: AFK63_16200.
  D-Tagatose 6-phosphate <=> D-Tagatose 1,6-bisphosphate. CTP + D-Tagatose 6-phosphate <=> CDP + D-Tagatose 1,6-bisphosphate (R03237, EC 2.7.1.11). Catalysed by 6-phosphofructokinase 1: AFK63_19070; 6-phosphofructokinase 2: AFK63_10100.
  D-Tagatose 6-phosphate <=> D-Tagatose 1,6-bisphosphate. UTP + D-Tagatose 6-phosphate <=> UDP + D-Tagatose 1,6-bisphosphate (R03238, EC 2.7.1.11). Catalysed by 6-phosphofructokinase 1: AFK63_19070; 6-phosphofructokinase 2: AFK63_10100.
  D-Tagatose 6-phosphate <=> D-Tagatose 1,6-bisphosphate. ITP + D-Tagatose 6-phosphate <=> IDP + D-Tagatose 1,6-bisphosphate (R03239, EC 2.7.1.11). Catalysed by 6-phosphofructokinase 1: AFK63_19070; 6-phosphofructokinase 2: AFK63_10100.
  myo-Inositol 4-phosphate <=> myo-Inositol. myo-Inositol 4-phosphate + H2O <=> myo-Inositol + Orthophosphate (R01186, EC 3.1.3.25). Catalysed by myo-inositol-1(or 4)-monophosphatase: AFK63_03505.
  Glycerone <=> Glycerol. Glycerol + NAD+ <=> Glycerone + NADH + H+ (R01034, EC 1.1.1.6). Catalysed by glycerol dehydrogenase: gldA (AFK63_15800).
  4-Aminobutyraldehyde <=> 4-Aminobutanoate. 4-Aminobutyraldehyde + NAD+ + H2O <=> 4-Aminobutanoate + NADH + H+ (R02549, EC 1.2.1.19). Catalysed by aminobutyraldehyde dehydrogenase: AFK63_09215.
  Putrescine <=> N-Acetylputrescine. Acetyl-CoA + Putrescine <=> CoA + N-Acetylputrescine (R01154, EC 2.3.1.57). Catalysed by diamine N-acetyltransferase: AFK63_08510.
  Putrescine <=> 4-Aminobutyraldehyde. Putrescine + 2-Oxoglutarate <=> 4-Aminobutyraldehyde + L-Glutamate (R01155, EC 2.6.1.82). Catalysed by putrescine aminotransferase: AFK63_16040.
  Spermidine <=> 1,3-Diaminopropane + 4-Aminobutyraldehyde. Spermidine + Oxygen + H2O <=> 1,3-Diaminopropane + 4-Aminobutyraldehyde + Hydrogen peroxide (R01914, EC 1.5.99.6). Catalysed by spermidine dehydrogenase: AFK63_09185.
  Spermidine <=> 1,3-Diaminopropane + 4-Aminobutyraldehyde. Spermidine + Acceptor + H2O <=> 1,3-Diaminopropane + 4-Aminobutyraldehyde + Reduced acceptor (R01915, EC 1.5.99.6). Catalysed by spermidine dehydrogenase: AFK63_09185.
  3,4-Dihydroxymandelaldehyde <=> 3,4-Dihydroxyphenylethyleneglycol. 3,4-Dihydroxyphenylethyleneglycol + NAD+ <=> 3,4-Dihydroxymandelaldehyde + NADH + H+ (R04880, EC 1.1.1.1). Catalysed by S-(hydroxymethyl)glutathione dehydrogenase / alcohol dehydrogenase: AFK63_08320; acetaldehyde dehydrogenase / alcohol dehydrogenase: AFK63_07430; alcohol dehydrogenase, propanol-preferring: AFK63_08175; alcohol dehydrogenase: AFK63_17745, AFK63_17845.
  Creatinine <=> N-Methylhydantoin. Creatinine + H2O <=> N-Methylhydantoin + Ammonia (R02922, EC 3.5.4.21). Catalysed by cytosine/creatinine deaminase: AFK63_15680.
  L-Glutamate 5-semialdehyde <=> L-Glutamate. L-Glutamate 5-semialdehyde + NAD+ + H2O <=> L-Glutamate + NADH + H+ (R00245, EC 1.2.1.88). Catalysed by RHH-type transcriptional regulator, proline utilization regulon repressor / proline dehydrogenase / delta 1-pyrroline-5-carboxylate dehydrogenase: putA.
  3'-Phosphoadenylyl sulfate <=> Adenylyl sulfate. 3'-Phosphoadenylyl sulfate + H2O <=> Adenylyl sulfate + Orthophosphate (R00508, EC 3.1.3.7). Catalysed by 3'(2'), 5'-bisphosphate nucleotidase: AFK63_01350.
  Galactitol <=> Galactitol 1-phosphate. Galactitol + Protein N(pi)-phospho-L-histidine <=> Galactitol 1-phosphate + Protein histidine (R05570, EC 2.7.1.200). Catalysed by galactitol PTS system EIIA component: AFK63_16205; galactitol PTS system EIIB component: AFK63_16210; galactitol PTS system EIIC component: AFK63_16215.
  Galactitol 1-phosphate <=> D-Tagatose 6-phosphate. Galactitol 1-phosphate + NAD+ <=> D-Tagatose 6-phosphate + NADH + H+ (R05571, EC 1.1.1.251). Catalysed by galactitol-1-phosphate 5-dehydrogenase: AFK63_16220.
  D-Galactose <=> D-Tagatose (R13545, EC 5.3.1.4). Catalysed by L-arabinose isomerase: AFK63_15120.
  Arabinan <=> L-Arabinose. Arabinan + H2O <=> Arabinan + L-Arabinose (R01762, EC 3.2.1.55). Catalysed by alpha-L-arabinofuranosidase: AFK63_09270.
  Lactose <=> alpha-D-Glucose + D-Galactose. Lactose + H2O <=> alpha-D-Glucose + D-Galactose (R01678, EC 3.2.1.23). Catalysed by beta-galactosidase: lacZ (AFK63_14170).
  Raffinose <=> Sucrose. Raffinose + H2O <=> D-Galactose + Sucrose (R01103, EC 3.2.1.22). Catalysed by alpha-galactosidase: AFK63_17760.
  Raffinose <=> Melibiose. Raffinose + H2O <=> Melibiose + D-Fructose (R02410, EC 3.2.1.26). Catalysed by beta-fructofuranosidase: AFK63_16170.
  Melibiose <=> D-Glucose. Melibiose + H2O <=> D-Galactose + D-Glucose (R01101, EC 3.2.1.22). Catalysed by alpha-galactosidase: AFK63_17760.
  Stachyose <=> D-Gal alpha 1->6D-Gal alpha 1->6D-Glucose. Stachyose + H2O <=> D-Gal alpha 1->6D-Gal alpha 1->6D-Glucose + D-Fructose (R03635, EC 3.2.1.26). Catalysed by beta-fructofuranosidase: AFK63_16170.
  D-Gal alpha 1->6D-Gal alpha 1->6D-Glucose <=> D-Galactose. D-Gal alpha 1->6D-Gal alpha 1->6D-Glucose + H2O <=> D-Galactose + Melibiose (R05549, EC 3.2.1.22). Catalysed by alpha-galactosidase: AFK63_17760.
  Raffinose <=> Stachyose. Stachyose + H2O <=> Raffinose + D-Galactose (R03634, EC 3.2.1.22). Catalysed by alpha-galactosidase: AFK63_17760.
  sn-Glycerol 3-phosphate <=> Glycerone phosphate. sn-Glycerol 3-phosphate + NAD+ <=> Glycerone phosphate + NADH + H+ (R00842, EC 1.1.1.94). Catalysed by glycerol-3-phosphate dehydrogenase (NAD(P)+): AFK63_19035.
  sn-Glycerol 3-phosphate <=> Glycerone phosphate. sn-Glycerol 3-phosphate + NADP+ <=> Glycerone phosphate + NADPH + H+ (R00844, EC 1.1.1.94). Catalysed by glycerol-3-phosphate dehydrogenase (NAD(P)+): AFK63_19035.
  sn-Glycerol 3-phosphate <=> Glycerol. ATP + Glycerol <=> ADP + sn-Glycerol 3-phosphate (R00847, EC 2.7.1.30). Catalysed by glycerol kinase: glpK (AFK63_17660).
  sn-Glycerol 3-phosphate <=> Glycerone phosphate. sn-Glycerol 3-phosphate + FAD <=> Glycerone phosphate + FADH2 (R00848, EC 1.1.5.3). Catalysed by glycerol-3-phosphate dehydrogenase: glpD (AFK63_19910).
  sn-Glycerol 3-phosphate <=> 1-Acyl-sn-glycerol 3-phosphate. Acyl phosphate + sn-Glycerol 3-phosphate <=> 1-Acyl-sn-glycerol 3-phosphate + Orthophosphate (R12241, EC 2.3.1.275). Catalysed by acyl phosphate:glycerol-3-phosphate acyltransferase: AFK63_01940.
  1-Organyl-2-lyso-sn-glycero-3-phosphocholine <=> 1-Radyl-2-acyl-sn-glycero-3-phosphocholine. 1-Radyl-2-acyl-sn-glycero-3-phosphocholine + H2O <=> 1-Organyl-2-lyso-sn-glycero-3-phosphocholine + Carboxylate (R07387, EC 3.1.1.4). Catalysed by phospholipase A1/A2: AFK63_17205.
  1,2-Diacyl-sn-glycerol <=> Phosphatidate. ATP + 1,2-Diacyl-sn-glycerol <=> ADP + Phosphatidate (R02240, EC 2.7.1.107). Catalysed by diacylglycerol kinase (ATP): AFK63_00780.
  N-Acetyl-D-glucosamine 6-phosphate <=> D-Glucosamine 6-phosphate. N-Acetyl-D-glucosamine 6-phosphate + H2O <=> D-Glucosamine 6-phosphate + Acetate (R02059, EC 3.5.1.25). Catalysed by N-acetylglucosamine-6-phosphate deacetylase: nagA (AFK63_12730).
  N-Acetyl-D-glucosamine 6-phosphate <=> N-Acetyl-D-mannosamine 6-phosphate (R02087, EC 5.1.3.9). Catalysed by N-acylglucosamine-6-phosphate 2-epimerase: AFK63_02750.
  N-Acetyl-D-glucosamine 6-phosphate <=> N-Acetylmuramic acid 6-phosphate. (R)-Lactate + N-Acetyl-D-glucosamine 6-phosphate <=> N-Acetylmuramic acid 6-phosphate + H2O (R08555, EC 4.2.1.126). Catalysed by N-acetylmuramic acid 6-phosphate etherase: murQ (AFK63_03420).
  3-(Methylthio)propanoate <=> 1,2-Dihydroxy-5-(methylthio)pent-1-en-3-one. 1,2-Dihydroxy-5-(methylthio)pent-1-en-3-one + Oxygen <=> 3-(Methylthio)propanoate + Formate + CO (R07363, EC 1.13.11.53). Catalysed by 1,2-dihydroxy-3-keto-5-methylthiopentene dioxygenase: AFK63_13040.
  Lactosylceramide <=> Globotriaosylceramide. H2O + Globotriaosylceramide <=> D-Galactose + Lactosylceramide (R05961, EC 3.2.1.22). Catalysed by alpha-galactosidase: AFK63_17760.
  Globotriaosylceramide <=> Globoside. H2O + Globoside <=> N-Acetyl-D-galactosamine + Globotriaosylceramide (R05963, EC 3.2.1.52). Catalysed by hexosaminidase: AFK63_12700.
  GM3 <=> GM2. GM2 + H2O <=> GM3 + N-Acetyl-D-galactosamine (R06004, EC 3.2.1.52). Catalysed by hexosaminidase: AFK63_12700.
  4-(4-Deoxy-alpha-D-gluc-4-enuronosyl)-D-galacturonate <=> 5-Dehydro-4-deoxy-D-glucuronate. 4-(4-Deoxy-alpha-D-gluc-4-enuronosyl)-D-galacturonate <=> 2 5-Dehydro-4-deoxy-D-glucuronate (R04382, EC 4.2.2.6). Catalysed by oligogalacturonide lyase: AFK63_02420, AFK63_02435.
  5-Dehydro-4-deoxy-D-glucuronate <=> (4S)-4,6-Dihydroxy-2,5-dioxohexanoate (R04383, EC 5.3.1.17). Catalysed by 4-deoxy-L-threo-5-hexosulose-uronate ketol-isomerase: AFK63_00995.
  Digalacturonate <=> 4-Deoxy-L-threo-hex-4-enopyranuronate. Digalacturonate <=> 4-Deoxy-L-threo-hex-4-enopyranuronate + D-Galacturonate (R13198, EC 4.2.2.6). Catalysed by oligogalacturonide lyase: AFK63_02420, AFK63_02435.
  4-Deoxy-L-threo-hex-4-enopyranuronate <=> 5-Dehydro-4-deoxy-D-glucuronate (R13196, EC 4.2.99.25). Catalysed by unsaturated pyranuronate lyase: AFK63_02465.
  Ethanolamine <=> Acetaldehyde. Ethanolamine <=> Acetaldehyde + Ammonia (R00749, EC 4.3.1.7). Catalysed by ethanolamine ammonia-lyase large subunit: AFK63_13980; ethanolamine ammonia-lyase small subunit: AFK63_13985.
  CDP-diacylglycerol <=> Phosphatidylglycerophosphate. CDP-diacylglycerol + sn-Glycerol 3-phosphate <=> CMP + Phosphatidylglycerophosphate (R01801, EC 2.7.8.5). Catalysed by CDP-diacylglycerol---glycerol-3-phosphate 3-phosphatidyltransferase: AFK63_06035.
  Phosphatidylglycerophosphate <=> Phosphatidylglycerol. Phosphatidylglycerophosphate + H2O <=> Phosphatidylglycerol + Orthophosphate (R02029, EC 3.1.3.27). Catalysed by phosphatidylglycerophosphatase A: AFK63_13670; phosphatidylglycerophosphatase B: AFK63_07610.
  Cardiolipin <=> Phosphatidylglycerol. 2 Phosphatidylglycerol <=> Cardiolipin + Glycerol (R07390, EC 2.7.8.-). Catalysed by cardiolipin synthase A/B: cls (AFK63_07475), AFK63_12265.
  Cardiolipin <=> Phosphatidylglycerol. Phosphatidylglycerol + Phosphatidylethanolamine <=> Cardiolipin + Ethanolamine (R11062, EC 2.7.8.-). Catalysed by cardiolipin synthase C: AFK63_11150.
  D-Glucose 6-phosphate <=> D-Glucose. ATP + D-Glucose <=> ADP + D-Glucose 6-phosphate (R00299, EC 2.7.1.2). Catalysed by glucokinase: glk.
  D-Glucose 6-phosphate <=> D-Fructose 6-phosphate (R00771, EC 5.3.1.9). Catalysed by glucose-6-phosphate isomerase: pgi.
  Lactosylceramide <=> Glucosylceramide. Lactosylceramide + H2O <=> Glucosylceramide + D-Galactose (R03355, EC 3.2.1.23). Catalysed by beta-galactosidase: lacZ.
  Lactosylceramide sulfate <=> Gangliotriaosylceramide-II3 sulfate. Gangliotriaosylceramide-II3 sulfate + H2O <=> Lactosylceramide sulfate + N-Acetyl-D-galactosamine (R12963, EC 3.2.1.52). Catalysed by hexosaminidase: AFK63_12700.
  Glutathione <=> Cys-Gly. Glutathione + H2O <=> Cys-Gly + L-Glutamate (R00494, EC 3.4.19.13). Catalysed by gamma-glutamyltranspeptidase / glutathione hydrolase: ggt (AFK63_19830).
  Cys-Gly <=> Glycine + L-Cysteine. Cys-Gly + H2O <=> L-Cysteine + Glycine (R00899, EC 3.4.11.1, 3.4.11.2, 3.4.11.23, 3.4.13.-). Catalysed by leucyl aminopeptidase: AFK63_15920; aminopeptidase N: pepN (AFK63_11515); dipeptidase D: AFK63_14335; PepB aminopeptidase: AFK63_03555.
  Glutathione <=> (5-L-Glutamyl)-L-amino acid. Glutathione + L-Amino acid <=> Cys-Gly + (5-L-Glutamyl)-L-amino acid (R01262, EC 2.3.2.2). Catalysed by gamma-glutamyltranspeptidase / glutathione hydrolase: ggt.
  Glutathione <=> R-S-Glutathione. RX + Glutathione <=> Halide + R-S-Glutathione (R03522, EC 2.5.1.18). Catalysed by glutathione S-transferase: AFK63_00905, AFK63_04535, AFK63_09485, AFK63_11980.
  R-S-Glutathione <=> R-S-Cysteinylglycine. R-S-Glutathione + H2O <=> R-S-Cysteinylglycine + L-Glutamate (R03916, EC 2.3.2.2). Catalysed by gamma-glutamyltranspeptidase / glutathione hydrolase: ggt.
  R-S-Cysteinylglycine <=> S-Substituted L-cysteine. R-S-Cysteinylglycine + H2O <=> S-Substituted L-cysteine + Glycine (R04951, EC 3.4.11.1, 3.4.11.2, 3.4.11.23, 3.4.13.-). Catalysed by leucyl aminopeptidase: AFK63_15920; aminopeptidase N: pepN; dipeptidase D: AFK63_14335; PepB aminopeptidase: AFK63_03555.
  Glutathione disulfide <=> Glutathione. 2 Glutathione + NADP+ <=> Glutathione disulfide + NADPH + H+ (R00115, EC 1.8.1.7). Catalysed by glutathione reductase (NADPH): AFK63_19590.
  Glutathione <=> 5-Oxoproline + Cys-Gly. Glutathione <=> Cys-Gly + 5-Oxoproline (R11861, EC 4.3.2.7). Catalysed by glutathione-specific gamma-glutamylcyclotransferase: AFK63_07260.
  Glutathione disulfide <=> Glutathione. Hydrogen peroxide + 2 Glutathione <=> Glutathione disulfide + 2 H2O (R00274, EC 1.11.1.9). Catalysed by glutathione peroxidase: btuE (AFK63_10010), AFK63_13120.
  Pyridoxal <=> Pyridoxal phosphate. Pyridoxal phosphate + H2O <=> Pyridoxal + Orthophosphate (R00173, EC 3.1.3.74). Catalysed by pyridoxal phosphatase: AFK63_12365; sugar-phosphatase / pyridoxal phosphatase: AFK63_17180.
  4-Hydroxy-2-oxoglutarate <=> Glyoxylate. 4-Hydroxy-2-oxoglutarate <=> Pyruvate + Glyoxylate (R00470, EC 4.1.3.42). Catalysed by 2-dehydro-3-deoxyphosphogluconate aldolase / (4S)-4-hydroxy-2-oxoglutarate aldolase: AFK63_06695.
  L-Asparagine <=> L-Aspartate. ATP + L-Aspartate + Ammonia <=> AMP + Diphosphate + L-Asparagine (R00483, EC 6.3.1.1). Catalysed by aspartate--ammonia ligase: AFK63_18570.

Name of this pathway: Metabolic pathways - Cronobacter muytjensii
KEGG pathway cmw01100
